One subsystem of Latilactobacillus_curvatus_ELA214059_testmultiplegenomes (TheMEMOLab/SalmonMicrobialGenomeAtlas_SMGA), a genome-scale metabolic model of Latilactobacillus curvatus: 6 reactions and 6 genes.

1. 3-deoxy-D-arabino-heptulosonate 7-phosphate synthetase, EC 2.5.1.54
   D-Erythrose 4-phosphate + H2O + Phosphoenolpyruvate => 2-Dehydro-3-deoxy-D-arabino-heptonate 7-phosphate + phosphate  (cytosol)
   Genes: Latilactobacillus_curvatus_ELA214059__testmultiplegenomes.RAST.CDS.1302

2. 3-dehydroquinate synthase, EC 4.2.3.4
   2-Dehydro-3-deoxy-D-arabino-heptonate 7-phosphate => 3-Dehydroquinate + phosphate  (cytosol)
   Genes: Latilactobacillus_curvatus_ELA214059__testmultiplegenomes.RAST.CDS.1303

3. 3-dehydroquinate dehydratase, irreversible, EC 4.2.1.10
   3-Dehydroquinate => 3-Dehydroshikimate + H2O  (cytosol)
   Genes: Latilactobacillus_curvatus_ELA214059__testmultiplegenomes.RAST.CDS.1500

4. shikimate dehydrogenase, EC 1.1.1.25, 1.1.1.282
   3-Dehydroshikimate + H+ + NADPH <=> NADP+ + Shikimate  (cytosol)
   Genes: Latilactobacillus_curvatus_ELA214059__testmultiplegenomes.RAST.CDS.1301

5. shikimate kinase, EC 2.7.1.71
   ATP + Shikimate => ADP + H+ + Shikimate 5-phosphate  (cytosol)
   Genes: Latilactobacillus_curvatus_ELA214059__testmultiplegenomes.RAST.CDS.1304

6. Phenylalanine Transaminase, EC 2.6.1.1, 2.6.1.5, 2.6.1.57
   2-Oxoglutarate + L-phenylalanine <=> L-glutamate + keto-phenylpyruvate  (cytosol)
   Genes: Latilactobacillus_curvatus_ELA214059__testmultiplegenomes.RAST.CDS.457

Subsystem: Phenylalanine metabolism